Sphingolipid metabolism in Homo sapiens (part 1 of 2)
Subsystem of ecModel_batch (SysBioChalmers/EnzymeConstrained_humanModels), a genome-scale metabolic model of Homo sapiens. It holds 209 reactions and 94 genes.

1. HMR_8224
   acetyl-CoA + GD3 → 9-O-acetylated-GD3 + CoA  (cytosol)
   Genes: SLC33A1

2. HMR_8227
   acetyl-CoA + GT3 → 9-O-acetylated-GT3 + CoA  (cytosol)
   Genes: SLC33A1

3. (No1) (HMR_0738No1)
   H+ [cytosol] + palmitoyl-CoA [cytosol] + serine [cytosol] + 0.00024155 prot_O15269 [extracellular] + 0.00024155 prot_O15270 [extracellular] + 0.00024155 prot_Q9NUV7 [extracellular] → 3-dehydrosphinganine [cytosol] + CO2 [cytosol] + CoA [cytosol]
   Genes: SPTLC1 and SPTLC2 and SPTLC3

4. (No1) (HMR_0741No1)
   3-dehydrosphinganine [cytosol] + H+ [cytosol] + NADPH [cytosol] + 0.00025961 prot_Q06136 [extracellular] → NADP+ [cytosol] + sphinganine [cytosol]
   Genes: KDSR

5. (arm) (arm_HMR_0744)
   ATP + sphinganine → pmet_HMR_0744  (cytosol)
   Genes: SPHK2 or DBP or SPHK1

6. (No1) (HMR_0744No1)
   pmet_HMR_0744 [cytosol] + 0.0065053 prot_Q9NRA0 [extracellular] → ADP [cytosol] + H+ [cytosol] + sphinganine-1-phosphate [cytosol]
   Genes: SPHK2

7. (arm) (arm_HMR_0746)
   H2O + sphinganine-1-phosphate → pmet_HMR_0746  (cytosol)
   Genes: LPIN2 or LPIN1 or PLPP2 or PLPP3

8. (No1) (HMR_0746No1)
   pmet_HMR_0746 [cytosol] + 7.8468e-07 prot_Q92539 [extracellular] → Pi [cytosol] + sphinganine [cytosol]
   Genes: LPIN2

9. (arm) (arm_HMR_0750)
   acyl-CoA-LD-SM pool + sphinganine → pmet_HMR_0750  (cytosol)
   Genes: CERS4 or CERS5 or CERS2 or CERS6

10. (No1) (HMR_0750No1)
   pmet_HMR_0750 [cytosol] + 0.0046922 prot_Q9HA82 [extracellular] → CoA [cytosol] + dihydroceramide pool [cytosol] + H+ [cytosol]
   Genes: CERS4

11. (arm) (arm_HMR_0715)
   dihydroceramide pool + H+ + NADPH + O2 → pmet_HMR_0715  (cytosol)
   Genes: DEGS1 or DEGS2

12. (No1) (HMR_0715No1)
   pmet_HMR_0715 [cytosol] + 0.00079365 prot_O15121 [extracellular] → H2O [cytosol] + NADP+ [cytosol] + phytoceramide pool [cytosol]
   Genes: DEGS1

13. (arm) (arm_HMR_0716)
   H+ + H2O + phytoceramide pool → pmet_HMR_0716  (cytosol)
   Genes: ACER3 or ASAH1

14. (No1) (HMR_0716No1)
   1.6614e-07 prot_Q9NUN7 [extracellular] + pmet_HMR_0716 [cytosol] → fatty acid-LD-SM pool [cytosol] + phytosphingosine [cytosol]
   Genes: ACER3

15. (reversible) (arm) (arm_HMR_0753_REV)
   fatty acid-LD-SM pool + sphinganine → pmet_HMR_0753_REV  (cytosol)
   Genes: ACER3 or ASAH1

16. (reversible) (No1) (HMR_0753_REVNo1)
   1.6614e-07 prot_Q9NUN7 [extracellular] + pmet_HMR_0753_REV [cytosol] → dihydroceramide pool [cytosol] + H+ [cytosol] + H2O [cytosol]
   Genes: ACER3

17. (arm) (arm_HMR_0753)
   dihydroceramide pool + H+ + H2O → pmet_HMR_0753  (cytosol)
   Genes: ACER3 or ASAH1

18. (No1) (HMR_0753No1)
   1.6614e-07 prot_Q9NUN7 [extracellular] + pmet_HMR_0753 [cytosol] → fatty acid-LD-SM pool [cytosol] + sphinganine [cytosol]
   Genes: ACER3

19. (No2) (HMR_0753No2)
   3.0466e-05 prot_Q13510 [extracellular] + pmet_HMR_0753 [cytosol] → fatty acid-LD-SM pool [cytosol] + sphinganine [cytosol]
   Genes: ASAH1

20. (arm) (arm_HMR_0754)
   dihydroceramide pool + H+ + NADPH + O2 → pmet_HMR_0754  (cytosol)
   Genes: DEGS1 or DEGS2

21. (No1) (HMR_0754No1)
   0.00079365 prot_O15121 [extracellular] + pmet_HMR_0754 [cytosol] → ceramide pool [cytosol] + 2 H2O [cytosol] + NADP+ [cytosol]
   Genes: DEGS1

22. (No1) (HMR_0736No1)
   ceramide pool [cytosol] + PC-LD pool [cytosol] + 0.00017921 prot_Q86VZ5 [extracellular] → 1,2-diacylglycerol-LD-TAG pool [cytosol] + SM pool [cytosol]
   Genes: SGMS1

23. Sphingomyelin Deacylase (SPHMDAc)
   H2O + SM pool → sphingosylphosphorylcholine + R Total  (cytosol)

24. (arm) (arm_HMR_8246)
   H2O + sphingosylphosphorylcholine → pmet_HMR_8246  (cytosol)
   Genes: SMPD3 or SMPD2 or SMPD4 or SMPD1

25. (No1) (HMR_8246No1)
   6.193e-07 prot_Q9NY59 [extracellular] + pmet_HMR_8246 [cytosol] → H+ [cytosol] + phosphocholine [cytosol] + sphingosine [cytosol]
   Genes: SMPD3

26. (arm) (arm_HMR_0773)
   ATP + sphingosine → pmet_HMR_0773  (cytosol)
   Genes: SPHK2 or DBP or SPHK1

27. (No1) (HMR_0773No1)
   0.0065053 prot_Q9NRA0 [extracellular] + pmet_HMR_0773 [cytosol] → ADP [cytosol] + H+ [cytosol] + sphingosine-1-phosphate [cytosol]
   Genes: SPHK2

28. (arm) (arm_HMR_0775)
   H2O + sphingosine-1-phosphate → pmet_HMR_0775  (cytosol)
   Genes: LPIN2 or LPIN1 or PLPP2 or PLPP3

29. (No1) (HMR_0775No1)
   7.8468e-07 prot_Q92539 [extracellular] + pmet_HMR_0775 [cytosol] → Pi [cytosol] + sphingosine [cytosol]
   Genes: LPIN2

30. (No2) (HMR_0775No2)
   7.8468e-07 prot_Q14693 [extracellular] + pmet_HMR_0775 [cytosol] → Pi [cytosol] + sphingosine [cytosol]
   Genes: LPIN1

31. (No3) (HMR_0775No3)
   7.8468e-07 prot_O43688 [extracellular] + pmet_HMR_0775 [cytosol] → Pi [cytosol] + sphingosine [cytosol]
   Genes: PLPP2

32. (No4) (HMR_0775No4)
   7.8468e-07 prot_O14495 [extracellular] + pmet_HMR_0775 [cytosol] → Pi [cytosol] + sphingosine [cytosol]
   Genes: PLPP3

33. (No1) (HMR_0779No1)
   sphingosine-1-phosphate [cytosol] + 4.6529e-06 prot_O95470 [extracellular] → ethanolamine-phosphate [cytosol] + hexadecenal [cytosol]
   Genes: SGPL1

34. (No1) (HMR_0748No1)
   ethanolamine-phosphate [cytosol] + hexadecanal [cytosol] + 4.6529e-06 prot_O95470 [extracellular] → sphinganine-1-phosphate [cytosol]
   Genes: SGPL1

35. HMR_0781, EC 1.3.1.27
   H+ + hexadecenal + NADPH → hexadecanal + NADP+  (cytosol)

36. (No2) (HMR_0773No2)
   0.0065053 prot_Q10586 [extracellular] + pmet_HMR_0773 [cytosol] → ADP [cytosol] + H+ [cytosol] + sphingosine-1-phosphate [cytosol]
   Genes: DBP

37. (No3) (HMR_0773No3)
   0.0065053 prot_Q9NYA1 [extracellular] + pmet_HMR_0773 [cytosol] → ADP [cytosol] + H+ [cytosol] + sphingosine-1-phosphate [cytosol]
   Genes: SPHK1

38. (No2) (HMR_8246No2)
   6.193e-07 prot_O60906 [extracellular] + pmet_HMR_8246 [cytosol] → H+ [cytosol] + phosphocholine [cytosol] + sphingosine [cytosol]
   Genes: SMPD2

39. (No3) (HMR_8246No3)
   6.193e-07 prot_Q9NXE4 [extracellular] + pmet_HMR_8246 [cytosol] → H+ [cytosol] + phosphocholine [cytosol] + sphingosine [cytosol]
   Genes: SMPD4

40. (No4) (HMR_8246No4)
   6.193e-07 prot_P17405 [extracellular] + pmet_HMR_8246 [cytosol] → H+ [cytosol] + phosphocholine [cytosol] + sphingosine [cytosol]
   Genes: SMPD1

41. (arm) (arm_HMR_0795)
   H2O + SM pool → pmet_HMR_0795  (cytosol)
   Genes: SMPD3 or SMPD2 or SMPD4 or SMPD1

42. (No1) (HMR_0795No1)
   pmet_HMR_0795 [cytosol] + 6.193e-07 prot_Q9NY59 [extracellular] → ceramide pool [cytosol] + H+ [cytosol] + phosphocholine [cytosol]
   Genes: SMPD3

43. (arm) (arm_HMR_0758)
   ceramide pool + CoA + H+ → pmet_HMR_0758  (cytosol)
   Genes: CERS4 or CERS5 or CERS2 or CERS6

44. (No1) (HMR_0758No1)
   0.0046922 prot_Q9HA82 [extracellular] + pmet_HMR_0758 [cytosol] → acyl-CoA-LD-SM pool [cytosol] + sphingosine [cytosol]
   Genes: CERS4

45. (No2) (HMR_0758No2)
   0.0046922 prot_Q8N5B7 [extracellular] + pmet_HMR_0758 [cytosol] → acyl-CoA-LD-SM pool [cytosol] + sphingosine [cytosol]
   Genes: CERS5

46. (No3) (HMR_0758No3)
   0.0046922 prot_Q96G23 [extracellular] + pmet_HMR_0758 [cytosol] → acyl-CoA-LD-SM pool [cytosol] + sphingosine [cytosol]
   Genes: CERS2

47. (No4) (HMR_0758No4)
   0.0046922 prot_Q6ZMG9 [extracellular] + pmet_HMR_0758 [cytosol] → acyl-CoA-LD-SM pool [cytosol] + sphingosine [cytosol]
   Genes: CERS6

48. (No1) (HMR_0760No1)
   ATP [cytosol] + ceramide pool [cytosol] + 0.00029219 prot_Q8TCT0 [extracellular] → ADP [cytosol] + ceramide-1P pool [cytosol] + H+ [cytosol]
   Genes: CERK

49. (arm) (arm_HMR_0767)
   ceramide-1P pool + H2O → pmet_HMR_0767  (cytosol)
   Genes: LPIN2 or PLPPR2 or LPIN1 or PLPP2 or PLPP5 or PLPP3

50. (No1) (HMR_0767No1)
   7.8468e-07 prot_Q92539 [extracellular] + pmet_HMR_0767 [cytosol] → ceramide pool [cytosol] + Pi [cytosol]
   Genes: LPIN2

51. (No1) (HMR_0761No1)
   ceramide pool [cytosol] + UDP-glucose [cytosol] + 0.10322 prot_Q16739 [extracellular] → glucosylceramide pool [cytosol] + H+ [cytosol] + UDP [cytosol]
   Genes: UGCG

52. (arm) (arm_HMR_0762)
   glucosylceramide pool + H2O → pmet_HMR_0762  (cytosol)
   Genes: GBA2 or GBA1

53. (No1) (HMR_0762No1)
   pmet_HMR_0762 [cytosol] + 7.9365e-06 prot_Q9HCG7 [extracellular] → ceramide pool [cytosol] + glucose [cytosol]
   Genes: GBA2

54. (No2) (HMR_0762No2)
   pmet_HMR_0762 [cytosol] + 7.9365e-06 prot_P04062 [extracellular] → ceramide pool [cytosol] + glucose [cytosol]
   Genes: GBA1

55. (No2) (HMR_0767No2)
   pmet_HMR_0767 [cytosol] + 7.8468e-07 prot_Q96GM1 [extracellular] → ceramide pool [cytosol] + Pi [cytosol]
   Genes: PLPPR2

56. (No3) (HMR_0767No3)
   7.8468e-07 prot_Q14693 [extracellular] + pmet_HMR_0767 [cytosol] → ceramide pool [cytosol] + Pi [cytosol]
   Genes: LPIN1

57. (No4) (HMR_0767No4)
   7.8468e-07 prot_O43688 [extracellular] + pmet_HMR_0767 [cytosol] → ceramide pool [cytosol] + Pi [cytosol]
   Genes: PLPP2

58. (No5) (HMR_0767No5)
   pmet_HMR_0767 [cytosol] + 7.8468e-07 prot_Q8NEB5 [extracellular] → ceramide pool [cytosol] + Pi [cytosol]
   Genes: PLPP5

59. (No6) (HMR_0767No6)
   7.8468e-07 prot_O14495 [extracellular] + pmet_HMR_0767 [cytosol] → ceramide pool [cytosol] + Pi [cytosol]
   Genes: PLPP3

60. (No2) (HMR_0795No2)
   pmet_HMR_0795 [cytosol] + 6.193e-07 prot_O60906 [extracellular] → ceramide pool [cytosol] + H+ [cytosol] + phosphocholine [cytosol]
   Genes: SMPD2

61. (No3) (HMR_0795No3)
   pmet_HMR_0795 [cytosol] + 6.193e-07 prot_Q9NXE4 [extracellular] → ceramide pool [cytosol] + H+ [cytosol] + phosphocholine [cytosol]
   Genes: SMPD4

62. (No4) (HMR_0795No4)
   pmet_HMR_0795 [cytosol] + 6.193e-07 prot_P17405 [extracellular] → ceramide pool [cytosol] + H+ [cytosol] + phosphocholine [cytosol]
   Genes: SMPD1

63. (No2) (HMR_0754No2)
   9.6106e-06 prot_Q6QHC5 [extracellular] + pmet_HMR_0754 [cytosol] → ceramide pool [cytosol] + 2 H2O [cytosol] + NADP+ [cytosol]
   Genes: DEGS2

64. (arm) (arm_HMR_8219)
   dihydroceramide pool + NADP+ → pmet_HMR_8219  (cytosol)
   Genes: DEGS1 or DEGS2

65. (No1) (HMR_8219No1)
   0.00079365 prot_O15121 [extracellular] + pmet_HMR_8219 [cytosol] → ceramide pool [cytosol] + H+ [cytosol] + NADPH [cytosol]
   Genes: DEGS1

66. (No2) (HMR_8219No2)
   9.6106e-06 prot_Q6QHC5 [extracellular] + pmet_HMR_8219 [cytosol] → ceramide pool [cytosol] + H+ [cytosol] + NADPH [cytosol]
   Genes: DEGS2

67. (arm) (arm_HMR_8220)
   dihydroceramide pool + FAD → pmet_HMR_8220  (cytosol)
   Genes: DEGS1 or DEGS2

68. (No1) (HMR_8220No1)
   0.00079365 prot_O15121 [extracellular] + pmet_HMR_8220 [cytosol] → ceramide pool [cytosol] + FADH2 [cytosol]
   Genes: DEGS1

69. (No2) (HMR_8220No2)
   9.6106e-06 prot_Q6QHC5 [extracellular] + pmet_HMR_8220 [cytosol] → ceramide pool [cytosol] + FADH2 [cytosol]
   Genes: DEGS2

70. (reversible) (No2) (HMR_0753_REVNo2)
   3.0466e-05 prot_Q13510 [extracellular] + pmet_HMR_0753_REV [cytosol] → dihydroceramide pool [cytosol] + H+ [cytosol] + H2O [cytosol]
   Genes: ASAH1

71. (No2) (HMR_0716No2)
   pmet_HMR_0716 [cytosol] + 3.0466e-05 prot_Q13510 [extracellular] → fatty acid-LD-SM pool [cytosol] + phytosphingosine [cytosol]
   Genes: ASAH1

72. (No2) (HMR_0715No2)
   pmet_HMR_0715 [cytosol] + 9.6106e-06 prot_Q6QHC5 [extracellular] → H2O [cytosol] + NADP+ [cytosol] + phytoceramide pool [cytosol]
   Genes: DEGS2

73. (No2) (HMR_0750No2)
   pmet_HMR_0750 [cytosol] + 0.0046922 prot_Q8N5B7 [extracellular] → CoA [cytosol] + dihydroceramide pool [cytosol] + H+ [cytosol]
   Genes: CERS5

74. (No3) (HMR_0750No3)
   pmet_HMR_0750 [cytosol] + 0.0046922 prot_Q96G23 [extracellular] → CoA [cytosol] + dihydroceramide pool [cytosol] + H+ [cytosol]
   Genes: CERS2

75. (No4) (HMR_0750No4)
   pmet_HMR_0750 [cytosol] + 0.0046922 prot_Q6ZMG9 [extracellular] → CoA [cytosol] + dihydroceramide pool [cytosol] + H+ [cytosol]
   Genes: CERS6

76. (No2) (HMR_0746No2)
   pmet_HMR_0746 [cytosol] + 7.8468e-07 prot_Q14693 [extracellular] → Pi [cytosol] + sphinganine [cytosol]
   Genes: LPIN1

77. (No3) (HMR_0746No3)
   pmet_HMR_0746 [cytosol] + 7.8468e-07 prot_O43688 [extracellular] → Pi [cytosol] + sphinganine [cytosol]
   Genes: PLPP2

78. (No4) (HMR_0746No4)
   pmet_HMR_0746 [cytosol] + 7.8468e-07 prot_O14495 [extracellular] → Pi [cytosol] + sphinganine [cytosol]
   Genes: PLPP3

79. (No2) (HMR_0744No2)
   pmet_HMR_0744 [cytosol] + 0.0065053 prot_Q10586 [extracellular] → ADP [cytosol] + H+ [cytosol] + sphinganine-1-phosphate [cytosol]
   Genes: DBP

80. (No3) (HMR_0744No3)
   pmet_HMR_0744 [cytosol] + 0.0065053 prot_Q9NYA1 [extracellular] → ADP [cytosol] + H+ [cytosol] + sphinganine-1-phosphate [cytosol]
   Genes: SPHK1

81. (arm) (arm_HMR_0783)
   H2O + sphingosine-1-phosphate → pmet_HMR_0783  (extracellular)
   Genes: PLPP2 or PLPP3

82. (No1) (HMR_0783No1)
   7.8468e-07 prot_O43688 + pmet_HMR_0783 → Pi + sphingosine  (extracellular)
   Genes: PLPP2

83. (No2) (HMR_0783No2)
   7.8468e-07 prot_O14495 + pmet_HMR_0783 → Pi + sphingosine  (extracellular)
   Genes: PLPP3

84. (No1) (HMR_8147No1)
   glucosylceramide pool [Golgi apparatus] + UDP-galactose [Golgi apparatus] + 0.0015694 prot_Q9Y2A9 [extracellular] → H+ [Golgi apparatus] + LacCer pool [Golgi apparatus] + UDP [Golgi apparatus]
   Genes: B3GNT3

85. (No1) (HMR_8148No1)
   LacCer pool [Golgi apparatus] + UDP-galactose [Golgi apparatus] + 4444.44 prot_Q9NPC4 [extracellular] → globotriaosylceramide [Golgi apparatus] + H+ [Golgi apparatus] + UDP [Golgi apparatus]
   Genes: A4GALT

86. (No1) (HMR_8149No1)
   globotriaosylceramide [Golgi apparatus] + UDP-N-acetyl-D-galactosamine [Golgi apparatus] + 0.24582 prot_O75752 [extracellular] → globoside [Golgi apparatus] + H+ [Golgi apparatus] + UDP [Golgi apparatus]
   Genes: B3GALNT1

87. (No1) (HMR_8150No1)
   globoside [Golgi apparatus] + UDP-galactose [Golgi apparatus] + 5.4616e-08 prot_Q9Y2C3 [extracellular] → galactosylgloboside [Golgi apparatus] + H+ [Golgi apparatus] + UDP [Golgi apparatus]
   Genes: B3GALT5

88. (arm) (arm_HMR_8155)
   CMP-N-acetylneuraminate + galactosylgloboside → pmet_HMR_8155  (Golgi apparatus)
   Genes: ST3GAL1 or ST3GAL4 or ST3GAL2

89. (No1) (HMR_8155No1)
   8.6806e-06 prot_Q11201 [extracellular] + pmet_HMR_8155 [Golgi apparatus] → CMP [Golgi apparatus] + H+ [Golgi apparatus] + sialyl-galactosylgloboside [Golgi apparatus]
   Genes: ST3GAL1

90. (No1) (HMR_8162No1)
   CMP-N-acetylneuraminate [Golgi apparatus] + sialyl-galactosylgloboside [Golgi apparatus] + 0.016033 prot_Q92185 [extracellular] → CMP [Golgi apparatus] + disialylgalactosylgloboside [Golgi apparatus] + H+ [Golgi apparatus]
   Genes: ST8SIA1

91. (No2) (HMR_8155No2)
   0.00047081 prot_Q11206 [extracellular] + pmet_HMR_8155 [Golgi apparatus] → CMP [Golgi apparatus] + H+ [Golgi apparatus] + sialyl-galactosylgloboside [Golgi apparatus]
   Genes: ST3GAL4

92. (No3) (HMR_8155No3)
   8.6806e-06 prot_Q16842 [extracellular] + pmet_HMR_8155 [Golgi apparatus] → CMP [Golgi apparatus] + H+ [Golgi apparatus] + sialyl-galactosylgloboside [Golgi apparatus]
   Genes: ST3GAL2

93. (arm) (arm_HMR_8221)
   galactosylgloboside + GDP-L-fucose → pmet_HMR_8221  (Golgi apparatus)
   Genes: FUT1 or FUT2

94. (No1) (HMR_8221No1)
   pmet_HMR_8221 [Golgi apparatus] + 2.6558e-08 prot_P19526 [extracellular] → fucosyl-galactosylgloboside [Golgi apparatus] + GDP [Golgi apparatus] + H+ [Golgi apparatus]
   Genes: FUT1

95. (No2) (HMR_8221No2)
   pmet_HMR_8221 [Golgi apparatus] + 0.039683 prot_Q10981 [extracellular] → fucosyl-galactosylgloboside [Golgi apparatus] + GDP [Golgi apparatus] + H+ [Golgi apparatus]
   Genes: FUT2

96. (No1) (HMR_8198No1)
   globoside [Golgi apparatus] + UDP-N-acetyl-D-galactosamine [Golgi apparatus] + 8.0051e-05 prot_Q8N5D6 [extracellular] → alpha-GalNAc-globoside [Golgi apparatus] + H+ [Golgi apparatus] + UDP [Golgi apparatus]
   Genes: GBGT1

97. (No1) (HMR_8165No1)
   LacCer pool [Golgi apparatus] + UDP-N-acetyl-D-galactosamine [Golgi apparatus] + 3.0418e-08 prot_Q00973 [extracellular] → GA2 [Golgi apparatus] + H+ [Golgi apparatus] + UDP [Golgi apparatus]
   Genes: B4GALNT1

98. (No1) (HMR_8166No1)
   GA2 [Golgi apparatus] + UDP-galactose [Golgi apparatus] + 5.4616e-08 prot_O96024 [extracellular] → GA1 [Golgi apparatus] + H+ [Golgi apparatus] + UDP [Golgi apparatus]
   Genes: B3GALT4

99. (arm) (arm_HMR_8167)
   CMP-N-acetylneuraminate + GA1 → pmet_HMR_8167  (Golgi apparatus)
   Genes: ST3GAL1 or ST3GAL4 or ST3GAL2

100. (No1) (HMR_8167No1)
   8.6806e-06 prot_Q11201 [extracellular] + pmet_HMR_8167 [Golgi apparatus] → CMP [Golgi apparatus] + GM1b [Golgi apparatus] + H+ [Golgi apparatus]
   Genes: ST3GAL1

101. (arm) (arm_HMR_8168)
   CMP-N-acetylneuraminate + GM1b → pmet_HMR_8168  (Golgi apparatus)
   Genes: ST6GALNAC5 or ST6GALNAC4 or ST6GALNAC6

102. (No1) (HMR_8168No1)
   pmet_HMR_8168 [Golgi apparatus] + 0.00047081 prot_Q9BVH7 [extracellular] → CMP [Golgi apparatus] + GD1alpha [Golgi apparatus] + H+ [Golgi apparatus]
   Genes: ST6GALNAC5

103. (No2) (HMR_8168No2)
   pmet_HMR_8168 [Golgi apparatus] + 0.00047081 prot_Q9H4F1 [extracellular] → CMP [Golgi apparatus] + GD1alpha [Golgi apparatus] + H+ [Golgi apparatus]
   Genes: ST6GALNAC4

104. (No3) (HMR_8168No3)
   pmet_HMR_8168 [Golgi apparatus] + 0.00047081 prot_Q969X2 [extracellular] → CMP [Golgi apparatus] + GD1alpha [Golgi apparatus] + H+ [Golgi apparatus]
   Genes: ST6GALNAC6

105. (No2) (HMR_8167No2)
   0.00047081 prot_Q11206 [extracellular] + pmet_HMR_8167 [Golgi apparatus] → CMP [Golgi apparatus] + GM1b [Golgi apparatus] + H+ [Golgi apparatus]
   Genes: ST3GAL4

106. (No3) (HMR_8167No3)
   8.6806e-06 prot_Q16842 [extracellular] + pmet_HMR_8167 [Golgi apparatus] → CMP [Golgi apparatus] + GM1b [Golgi apparatus] + H+ [Golgi apparatus]
   Genes: ST3GAL2

107. (No1) (HMR_8184No1)
   CMP-N-acetylneuraminate [Golgi apparatus] + LacCer pool [Golgi apparatus] + 0.45929 prot_Q9UNP4 [extracellular] → CMP [Golgi apparatus] + GM3 [Golgi apparatus] + H+ [Golgi apparatus]
   Genes: ST3GAL5

108. (No1) (HMR_8179No1)
   CMP-N-acetylneuraminate [Golgi apparatus] + GM3 [Golgi apparatus] + 0.016033 prot_Q92185 [extracellular] → CMP [Golgi apparatus] + GD3 [Golgi apparatus] + H+ [Golgi apparatus]
   Genes: ST8SIA1

109. HMR_8226
   acetyl-CoA + GD3 → 9-O-acetylated-GD3 + CoA  (Golgi apparatus)
   Genes: SLC33A1

110. (No1) (HMR_8180No1)
   CMP-N-acetylneuraminate [Golgi apparatus] + GD3 [Golgi apparatus] + 0.00047081 prot_O15466 [extracellular] → CMP [Golgi apparatus] + GT3 [Golgi apparatus] + H+ [Golgi apparatus]
   Genes: ST8SIA5

111. HMR_8228
   acetyl-CoA + GT3 → 9-O-acetylated-GT3 + CoA  (Golgi apparatus)
   Genes: SLC33A1

112. (No1) (HMR_8192No1)
   GT3 [Golgi apparatus] + UDP-N-acetyl-D-galactosamine [Golgi apparatus] + 3.0418e-08 prot_Q00973 [extracellular] → GT2 [Golgi apparatus] + H+ [Golgi apparatus] + UDP [Golgi apparatus]
   Genes: B4GALNT1

113. (No1) (HMR_8191No1)
   GD3 [Golgi apparatus] + UDP-N-acetyl-D-galactosamine [Golgi apparatus] + 3.0418e-08 prot_Q00973 [extracellular] → GD2 [Golgi apparatus] + H+ [Golgi apparatus] + UDP [Golgi apparatus]
   Genes: B4GALNT1

114. (No1) (HMR_8186No1)
   GD2 [Golgi apparatus] + UDP-galactose [Golgi apparatus] + 5.4616e-08 prot_O96024 [extracellular] → GD1b [Golgi apparatus] + H+ [Golgi apparatus] + UDP [Golgi apparatus]
   Genes: B3GALT4

115. (arm) (arm_HMR_8189)
   CMP-N-acetylneuraminate + GD1b → pmet_HMR_8189  (Golgi apparatus)
   Genes: ST3GAL1 or ST3GAL4 or ST3GAL2

116. (No1) (HMR_8189No1)
   8.6806e-06 prot_Q11201 [extracellular] + pmet_HMR_8189 [Golgi apparatus] → CMP [Golgi apparatus] + GT1b [Golgi apparatus] + H+ [Golgi apparatus]
   Genes: ST3GAL1

117. (No1) (HMR_8178No1)
   CMP-N-acetylneuraminate [Golgi apparatus] + GT1b [Golgi apparatus] + 0.00047081 prot_Q969X2 [extracellular] → CMP [Golgi apparatus] + GQ1balpha [Golgi apparatus] + H+ [Golgi apparatus]
   Genes: ST6GALNAC6

118. (No2) (HMR_8189No2)
   0.00047081 prot_Q11206 [extracellular] + pmet_HMR_8189 [Golgi apparatus] → CMP [Golgi apparatus] + GT1b [Golgi apparatus] + H+ [Golgi apparatus]
   Genes: ST3GAL4

119. (No3) (HMR_8189No3)
   8.6806e-06 prot_Q16842 [extracellular] + pmet_HMR_8189 [Golgi apparatus] → CMP [Golgi apparatus] + GT1b [Golgi apparatus] + H+ [Golgi apparatus]
   Genes: ST3GAL2

120. (No1) (HMR_8190No1)
   GM3 [Golgi apparatus] + UDP-N-acetyl-D-galactosamine [Golgi apparatus] + 3.0418e-08 prot_Q00973 [extracellular] → GM2 [Golgi apparatus] + UDP [Golgi apparatus]
   Genes: B4GALNT1